Lysine biosynthesis in an organism or community that the file does not name
Subsystem of Prevotella_28 (cgj-tang/MAMBO_MCMC_run), a genome-scale metabolic model of an organism or community that the file does not name. It holds 6 reactions and 6 genes.
The model file names no subsystems; reactions are grouped by the subsystem or pathway that their identifiers have in BiGG, VMH, KEGG or MetaCyc, so a group may be only a fragment of its pathway.

1. meso-2,6-diaminoheptanedioate:NADP+ oxidoreductase (deaminating) (rxn01991_c0), EC 1.4.1.16
   H2O + NADP + meso-2,6-Diaminopimelate <=> NADPH + NH3 + H+ + L-2-Amino-6-oxopimelate  (cytosol_0)
   Genes: kb|g.2777.peg.1140

2. rxn03012 (rxn03012_c0), EC 3.5.99.-
   L-2-Amino-6-oxopimelate => H2O + H+ + tetrahydrodipicolinate  (cytosol_0)
   Genes: unknown gene

3. 2,3,4,5-Tetrahydrodipicolinate:NADP+ oxidoreductase (rxn02929_c0), EC 1.3.1.26
   NADP + tetrahydrodipicolinate <=> NADPH + H+ + Dihydrodipicolinate  (cytosol_0)
   Genes: kb|g.2777.peg.515

4. UDP-N-acetylmuramoyl-L-alanyl-D-glutamate:meso-2,6- (rxn02011_c0), EC 6.3.2.13
   ATP + meso-2,6-Diaminopimelate + UDP-N-acetylmuramoyl-L-alanyl-D-glutamate => ADP + Phosphate + H+ + UDP-N-acetylmuramoyl-L-alanyl-D-gamma-glutamyl-meso-2-6-diaminopimelate  (cytosol_0)
   Genes: kb|g.2777.peg.832

5. UDP-N-acetylmuramoyl-L-alanyl-D-glutamyl-meso-2,6- (rxn03164_c0), EC 6.3.2.10, 6.3.2.15
   ATP + Ala-Ala + UDP-N-acetylmuramoyl-L-alanyl-D-gamma-glutamyl-meso-2-6-diaminopimelate => ADP + Phosphate + H+ + UDP-N-acetylmuramoyl-L-alanyl-D-glutamyl-6-carboxy-L-lysyl-D-alanyl- D-alanine  (cytosol_0)
   Genes: (kb|g.2777.peg.1032) or (kb|g.2777.peg.1385)

6. meso-2,6-Diaminoheptanedioate carboxy-lyase (rxn00313_c0), EC 4.1.1.20
   H+ + meso-2,6-Diaminopimelate <=> CO2 + L-Lysine  (cytosol_0)
   Genes: kb|g.2777.peg.2294

Genes: kb|g.2777.peg.1032, kb|g.2777.peg.1385, kb|g.2777.peg.1140, kb|g.2777.peg.832, kb|g.2777.peg.2294, kb|g.2777.peg.515